Pathway: Nitrogen cycle - Mesorhizobium sp. WSM4906
KEGG pathway mewm01310
Organism: Mesorhizobium sp. WSM4906 (Prokaryotes > Bacteria > Alphaproteobacteria > Mesorhizobium)
Derived from the reference map by orthology, which does not show that the pathway is active here.
Only part of this genome's gene assignments is listed here.
Class: Pathway map

Assimilatory nitrate reduction, nitrate => ammonia (module M00531, complete in this genome)
1. Nitrate => Nitrite. Nitrite + Acceptor + H2O <=> Nitrate + Reduced acceptor (R00798, EC 1.7.99.-). Catalysed by nitrate reductase / nitrite oxidoreductase, beta subunit: narH (QAZ22_28335); assimilatory nitrate reductase catalytic subunit: QAZ22_15545; nitrate reductase gamma subunit: narI (QAZ22_28325).
2. Nitrite => Ammonia. Ammonia + 3 NAD+ + 2 H2O <=> Nitrite + 3 NADH + 3 H+ (R00787, EC 1.7.1.4). Catalysed by nitrite reductase [NAD(P)H] small subunit: nirD (QAZ22_15550); nitrite reductase [NAD(P)H] large subunit: nirB (QAZ22_15555). Alternatively: Ammonia + 3 NADP+ + 2 H2O <=> Nitrite + 3 NADPH + 3 H+ (R00789, EC 1.7.1.4). Catalysed by nitrite reductase [NAD(P)H] small subunit: nirD; nitrite reductase [NAD(P)H] large subunit: nirB.

Further reactions
- Nitrogen => Ammonia. 16 ATP + Nitrogen + 8 Reduced ferredoxin + 8 H+ + 16 H2O <=> 16 Orthophosphate + 16 ADP + 8 Oxidized ferredoxin + 2 Ammonia + Hydrogen (R05185, EC 1.18.6.1). Catalysed by nitrogenase molybdenum-iron protein alpha chain: nifD (QAZ22_06170); nitrogenase iron protein NifH: nifH (QAZ22_06165).
- Nitrous oxide => Nitrogen. Nitrogen + 2 Ferricytochrome c + H2O <=> Nitrous oxide + 2 Ferrocytochrome c + 2 H+ (R02804, EC 1.7.2.4). Catalysed by nitrous-oxide reductase: nosZ (QAZ22_03025).
- Nitrate => Nitrite. Nitrate + Hydroquinone <=> Nitrite + Quinone + H2O (R09497, EC 1.7.5.1). Catalysed by nitrate reductase / nitrite oxidoreductase, beta subunit: narH; nitrate reductase gamma subunit: narI.

Modules complete in this genome
- Assimilatory nitrate reduction, nitrate => ammonia (M00531)
